EMBL GEMs Colwellia psychrerythraea GAB14E, a genome-scale metabolic model of Colwellia psychrerythraea GAB14E: subsystems with one or two reactions
The model file names no subsystems; reactions are grouped by the subsystem or pathway that their identifiers have in BiGG, VMH, KEGG or MetaCyc, so a group may be only a fragment of its pathway.

1. HPA permease
   H+ [periplasm] + 3 Hydroxyphenylacetic acid [periplasm] -> H+ [cytosol] + 3 Hydroxyphenylacetic acid [cytosol]
   Genes: WP_052094063.1
2. HPA monooxygenase, EC 1.14.14.9
   H+ + NADH + O2 + 3 Hydroxyphenylacetic acid -> H2O + NAD+ + 3-4-Dihydroxyphenylacetate  (cytosol)
Subsystem: Aromatic Acid Breakdown

1. 4-Aminobutyraldehyde:NAD+ oxidoreductase, EC 1.2.1.3
   4-Aminobutanal + H2O + NADP+ -> 4-Aminobutanoate + 2 H+ + NADPH  (cytosol)
   Genes: WP_033080814.1 or WP_033081610.1
Subsystem: Urea cycle and metabolism of amino groups

1. Acyl Carrier Protein Synthase, EC 3.6.1.-
   CoA + H2O -> 2 H+ + Pantetheine 4'-phosphate + Adenosine 3',5'-bisphosphate  (cytosol)
   Genes: WP_033081177.1
2. 5,10-methylenetetrahydrofolate reductase (FADH2), EC 1.7.99.5
   FADH2 + H+ + 5,10-Methylenetetrahydrofolate -> 5-Methyltetrahydrofolate + FAD  (cytosol)
Subsystem: Vitamins and Cofactor Biosynthesis

1. Acetyl-CoA synthase (propionate), EC 6.2.1.17
   ATP + CoA + Propionate (n-C3:0) -> AMP + Propanoyl-CoA + Diphosphate  (cytosol)
   Genes: WP_033084216.1
2. (S)-Methylmalonate semialdehyde:NAD+ oxidoreductase (CoA-propanoylating), EC 1.2.1.27
   CoA + NAD+ + (S)-Methylmalonate semialdehyde -> CO2 + NADH + Propanoyl-CoA  (cytosol)
   Genes: WP_033084624.1
Subsystem: Propanoate metabolism

1. 4 amino 5 hydroxymethyl 2 methylpyrimidine synthetase
   5-amino-1-(5-phospho-D-ribosyl)imidazole + H2O -> 4-Amino-5-hydroxymethyl-2-methylpyrimidine + Glycolaldehyde + 0.5 O2 + Phosphate  (cytosol)
Subsystem: Coenzymes and prosthetic groups

1. Phosphoribosylaminoimidazole carboxylase, EC 4.1.1.21
   5-amino-1-(5-phospho-D-ribosyl)imidazole + CO2 <-> 5-amino-1-(5-phospho-D-ribosyl)imidazole-4-carboxylate + H+  (cytosol)
   Genes: WP_033080911.1
Subsystem: IMP Biosynthesis

1. Pyruvate dehydrogenase (dihydrolipoamide dehydrogenase) reversible, EC 1.8.1.4
   NAD+ + Dihydrolipoamide -> H+ + NADH + Lipoamide  (cytosol)
2. Oxoglutarate dehydrogenase (lipoamide), EC 1.2.4.2
   2-Oxoglutarate + H+ + Lipoamide <-> CO2 + S Succinyldihydrolipoamide  (cytosol)
Subsystem: TCA cycle

1. Betaine-aldehyde dehydrogenase, EC 1.2.1.8
   Betaine aldehyde + H2O + NADP+ -> Glycine betaine + 2 H+ + NADPH  (cytosol)
2. CHOLINE-SULFATASE-RXN, EC 3.1.6.6
   H2O + Choline sulfate -> Choline + H+ + Sulfate  (cytosol)
   Genes: WP_033080197.1
Subsystem: Alternate Carbon and Nitrogen source, Amines and Polyamines Metabolism

1. Beta-glucosidase, EC 3.2.1.74
   H2O + Cellobiose -> 2 D-Glucose  (cytosol)
   Genes: WP_081967733.1 or WP_081967741.1
2. Alpha glucosidase, EC 3.2.1.20
   H2O + Maltose -> 2 D-Glucose  (cytosol)
   Genes: WP_033082350.1
Subsystem: Starch and sucrose metabolism

1. Cellobiose phosphorylase, EC 2.4.1.20
   Phosphate + Cellobiose <-> D-Glucose 1-phosphate + D-Glucose  (cytosol)
   Genes: WP_052093507.1
Subsystem: Cellulose Metabolism

1. Choline dehydrogenase, EC 1.1.1.1
   Choline + NAD+ -> Betaine aldehyde + H+ + NADH  (cytosol)
   Genes: WP_033082901.1
Subsystem: Other Amino Acid Metabolism

1. Choline dehydrogenase  FAD dependent, EC 1.1.99.1
   Choline + FAD -> Betaine aldehyde + FADH2  (cytosol)
   Genes: WP_052093495.1
Subsystem: Other function

1. CMP deaminase, EC 3.5.4.12
   CMP + H+ + H2O -> Ammonium + UMP  (cytosol)
   Genes: WP_081967869.1
2. 5-Methylcytosine aminohydrolase, EC 3.5.4.1
   H+ + H2O + 5-Methylcytosine <-> Ammonium + Thymine  (cytosol)
   Genes: WP_052093503.1
Subsystem: Nucleotide Metabolism

1. DCMP deaminase, EC 3.5.4.12
   DCMP + H+ + H2O <-> DUMP + Ammonium  (cytosol)
   Genes: WP_081967869.1
Subsystem: Pyrimidine metabolism

1. GTP cyclohydrolase II
   GTP + 3 H2O -> Formate + 2 H+ + Diphosphate + 2 5 Diamino 6 hydroxy 4 5 phosphoribosylamino pyrimidine  (cytosol)
   Genes: WP_033080652.1 or WP_033081824.1 or WP_081967916.1
2. Diaminohydroxyphosphoribosylaminopyrimidine deaminase
   H+ + H2O + 2 5 Diamino 6 hydroxy 4 5 phosphoribosylamino pyrimidine -> 5-Amino-6-(5'-phosphoribosylamino)uracil + Ammonium  (cytosol)
   Genes: WP_033081826.1
Subsystem: Riboflavin metabolism

1. 6,7-dihydropteridine reductase, EC 1.5.1.34
   H+ + NADH + 6,7-Dihydrobiopterin -> NAD+ + Tetrahydrobiopterin  (cytosol)
   Genes: WP_033081034.1
Subsystem: Tetrahydrobiopterin

1. D Fructose 1 phosphate D glyceraldehyde 3 phosphate lyase, EC 4.1.2.13
   D-Fructose 1-phosphate <-> Dihydroxyacetone phosphate + D-Glyceraldehyde  (cytosol)
   Genes: WP_052093399.1
2. D sorbitol dehydrogenase  D fructose producing, EC 1.1.1.15
   NAD+ + D-Sorbitol -> D-Fructose + H+ + NADH  (cytosol)
Subsystem: Fructose and mannose metabolism

1. Formate dehydrogenase, EC 1.2.1.2
   Formate + NAD+ -> CO2 + NADH  (cytosol)
   Genes: WP_033082450.1 and WP_033082451.1
Subsystem: Methane metabolism

1. Quinon:iron(III) oxidoreductase
   2 Fe3+ [extracellular space] + Ubiquinol [cytosol] -> 2 Fe2+ [extracellular space] + 2 H+ [extracellular space] + Ubiquinone [cytosol]
Subsystem: Energy Metabolism

1. Ferredoxin---NADP+ reductase, EC 1.18.1.2
   H+ + NADP+ + 2 Reduced ferredoxin <-> NADPH + 2 Oxidized ferredoxin  (cytosol)
Subsystem: Photosynthesis

1. Glyoxylate oxidase
   Glyoxylate + H2O + NAD+ -> 2 H+ + NADH + Oxalate  (cytosol)
   Genes: WP_033080814.1 or WP_033081610.1
Subsystem: Glyoxylate and dicarboxylate metabolism

1. Glycolate dehydrogenase (NAD), EC 1.1.1.79
   Glyoxylate + H+ + NADH -> Glycolate + NAD+  (cytosol)
   Genes: WP_033081802.1
2. Glycolate dehydrogenase (NADP), EC 1.1.1.79
   Glyoxylate + H+ + NADPH -> Glycolate + NADP+  (cytosol)
   Genes: WP_033081802.1
Subsystem: Glyoxylate Metabolism

1. Glyoxalase I; Ni-dependent, EC 4.4.1.5
   (R)-S-Lactoylglutathione <-> Reduced glutathione + Methylglyoxal  (cytosol)
   Genes: WP_033084367.1
Subsystem: Calvin cycle/Pentose phosphate pathway

1. Glutathione peridoxase, EC 1.11.1.9
   2 Reduced glutathione + Hydrogen peroxide -> Oxidized glutathione + 2 H2O  (cytosol)
   Genes: WP_081967875.1
Subsystem: Glutathione metabolism

1. HCO3 equilibration reaction, EC 4.2.1.1
   CO2 + H2O <-> H+ + Bicarbonate  (cytosol)
   Genes: WP_033081097.1 (can also be spontaneous)
Subsystem: Butanoate metabolism

1. 2-hydroxyhepta-2,4-diene-1,7-dioate isomerase
   2-Hydroxyhepta-2-4-dienedioate <-> 2-Oxohept-3-ene-1,7-dioate  (cytosol)
   Genes: WP_033081842.1
Subsystem: Tyrosine metabolism

1. Hydroxymethylglutaryl-CoA lyase, EC 4.1.3.4
   Hydroxymethylglutaryl CoA -> Acetoacetate + Acetyl-CoA  (cytosol)
   Genes: WP_081967696.1
Subsystem: Terpenoid backbone biosynthesis

1. Isocitrate dehydrogenase (NAD), EC 1.1.1.41
   Isocitrate + NAD+ <-> 2-Oxoglutarate + CO2 + NADH  (cytosol)
   Genes: WP_033081125.1
Subsystem: Citrate cycle (TCA cycle)

1. Potassium transport out via proton antiport
   Potassium [cytosol] + H+ [extracellular space] -> H+ [cytosol] + Potassium [extracellular space]
   Genes: WP_033081320.1 or WP_033081321.1 or WP_033081323.1 or WP_033081324.1 or WP_033081325.1
Subsystem: Channel-type facilitator

1. 2C-methyl-D-erythritol 2,4 cyclodiphosphate dehydratase
   2-C-methyl-D-erythritol 2,4-cyclodiphosphate + H+ -> 1-hydroxy-2-methyl-2-(E)-butenyl 4-diphosphate + H2O  (cytosol)
   Genes: WP_033083370.1
Subsystem: Polyprenyl Metabolism

1. 5,10-methylenetetrahydrofolate reductase (Ferredoxin) Electron bifurcating
   H+ + 5,10-Methylenetetrahydrofolate + 2 NADH + Ferredoxin (oxidized form 4:2) <-> 5-Methyltetrahydrofolate + 2 NAD+ + Ferredoxin (reduced form 4:2)  (cytosol)
Subsystem: Wood Ljungadhl Pathway

1. Ammomnium proton dissociation
   H+ + Ammonia <-> Ammonium  (cytosol)
   Genes: none (spontaneous)
Subsystem: Other

1. Nucleoside-triphosphatase (ATP), EC 3.6.4.9
   ATP + H2O -> ADP + H+ + Phosphate  (cytosol)
   Genes: WP_033081069.1 or WP_033081329.1 or WP_033083015.1 or WP_033084422.1
2. ATP maintenance requirement, EC 3.6.1.15, 3.6.1.3, 3.6.1.5
   ATP + H2O -> ADP + H+ + Phosphate  (cytosol)
   Genes: none (spontaneous)
Subsystem: Biomass and maintenance functions

1. NTRARz
   Nitrate + Reduced thioredoxin -> H2O + Nitrite + Oxidized thioredoxin  (cytosol)
   Genes: WP_033081089.1
Subsystem: Nitrite metabolism

1. 3-oxoacid CoA-transferase (Succinyl-CoA: acetoacetate), EC 2.8.3.5
   Acetoacetate + Succinyl-CoA -> Acetoacetyl-CoA + Succinate  (cytosol)
   Genes: WP_033080855.1 or WP_033082343.1 or (WP_033080854.1 and WP_033082344.1)
Subsystem: Central Metabolism

1. Pyruvate dehydrogenase (lipoamide), EC 1.2.4.1
   H+ + Pyruvate + Lipoamide -> CO2 + S-Acetyldihydrolipoamide  (cytosol)
   Genes: WP_033082589.1
2. Pyruvate dehydrogenase (dihydrolipoamide) reversible, EC 2.3.1.12
   CoA + S-Acetyldihydrolipoamide <-> Acetyl-CoA + Dihydrolipoamide  (cytosol)
   Genes: WP_033082590.1
Subsystem: Gluconeogenesis

1. L-Phenylalanine carboxy-lyase, EC 4.1.1.53
   H+ + L-Phenylalanine -> CO2 + Phenethylamine  (cytosol)
   Genes: WP_081967794.1
2. Phenethylamine oxidase, EC 1.4.3.6
   H2O + O2 + Phenethylamine -> Hydrogen peroxide + Ammonium + Phenylacetaldehyde  (cytosol)
Subsystem: Phenylalanine metabolism

1. L-Phenylalanine,tetrahydrobiopterin:oxygen oxidoreductase (4-hydroxylating) Phenylalanine, tyrosine and tryptophan biosynthesis EC:1.14.16.1
   O2 + L-Phenylalanine + Tetrahydrobiopterin -> H2O + L-Tyrosine + 6,7-Dihydrobiopterin  (cytosol)
   Genes: WP_033081280.1
Subsystem: Homogentisate Pathway

1. Pyridoxine oxidase, EC 1.4.3.5
   O2 + Pyridoxine -> Hydrogen peroxide + Pyridoxal  (cytosol)
   Genes: WP_033083473.1
Subsystem: Vitamin B6 metabolism

1. Pyridoxal oxidase, EC 1.4.3.5
   2 Hydrogen peroxide + Pyridoxamine -> 2 H2O + Ammonium + 0.5 O2 + Pyridoxal  (cytosol)
   Genes: WP_033083473.1
Subsystem: Pyridoxine Metabolism

1. D sorbitol transport in via proton symport
   H+ [extracellular space] + D-Sorbitol [extracellular space] -> H+ [cytosol] + D-Sorbitol [cytosol]
   Genes: WP_033081256.1
Subsystem: Secondary transporters

1. SER AL, EC 4.3.1.19
   L-Serine -> H+ + Pyruvate + Ammonia  (cytosol)
   Genes: WP_033083196.1
Subsystem: Glycine, serine and threonine metabolism

1. Succinyl-coA reductase (NADPH), EC 1.2.1.76
   H+ + NADPH + Succinyl-CoA <-> CoA + NADP+ + Succinic semialdehyde  (cytosol)
   Genes: WP_033082164.1
Subsystem: Oxidoreduction of electron transfer metabolites

1. Succinate transport via ABC system
   ATP [cytosol] + H2O [cytosol] + Succinate [extracellular space] -> ADP [cytosol] + H+ [cytosol] + Phosphate [cytosol] + Succinate [cytosol]
   Genes: WP_033080441.1
Subsystem: SUCC transport

1. Sucrose transport in via ABC transport
   ATP [cytosol] + H2O [cytosol] + Sucrose [extracellular space] -> ADP [cytosol] + H+ [cytosol] + Phosphate [cytosol] + Sucrose [cytosol]
Subsystem: SUC transport

1. Hydrogen peroxide reductase (thioredoxin), EC 1.11.1.16
   Hydrogen peroxide + Reduced thioredoxin -> 2 H2O + Oxidized thioredoxin  (cytosol)
   Genes: (WP_033080360.1 and WP_033084451.1) or (WP_033081975.1 and WP_033082957.1) or (WP_033082852.1 and WP_033082957.1) or (WP_033084331.1 and WP_033084451.1)
Subsystem: Cofactor and Prosthetic Group Metabolism

1. Tryptophan transaminase, EC 2.6.1.27
   2-Oxoglutarate + L-Tryptophan <-> L-Glutamate + Indolepyruvate  (cytosol)
   Genes: WP_033081777.1 or WP_033081791.1 or WP_033084060.1
Subsystem: Tryptophan metabolism

1. UDP-N-acetyl-D-glucosamine 2-epimerase (Hydrolysis), EC 5.1.3.7
   H2O + UDP-N-acetyl-D-glucosamine -> N-Acetyl-D-mannosamine + H+ + UDP  (cytosol)
   Genes: WP_033080243.1
Subsystem: Aminosugar metabolism

1. Uricase, EC 1.7.3.3
   2 H2O + O2 + Urate -> Allantoin + CO2 + Hydrogen peroxide  (cytosol)
Subsystem: Nucleotides and nucleic acids

1. Xylanase (endo-acting) (extracellular)
   H2O + Xylan (12 backbone units, 3 glcur side chain) -> Xylan (4 backbone units, 1 glcur side chain) + Xylan (8 backbone units, 2 glcur side chain)  (extracellular space)
   Genes: WP_033081245.1
2. Xylanase (endo-acting) (extracellular)
   H2O + Xylan (8 backbone units, 2 glcur side chain) -> 2 Xylan (4 backbone units, 1 glcur side chain)  (extracellular space)
   Genes: WP_033081245.1
Subsystem: Xylan Metabolism